Path2Models BMID000000141233: D-Glutamine and D-glutamate metabolism
Organism: Azobacteroides pseudotrichonymphae genomovar. CFP2
6 reactions and 9 genes.
The model assigns no subsystems; reactions are grouped by the KEGG pathway of their KEGG reaction, so a group may be only a fragment of its pathway. Arrows are two-way because the pipeline did not curate directions.

- H(+) + ADP + phosphate + UDP-N-acetylmuramoyl-L-alanyl-D-glutamate(4-) <-> UDP-N-acetylmuramoyl-L-alaninate(3-) + ATP + D-glutamate in the intracellular. UDP-N-acetylmuramoyl-L-alanine:D-glutamate ligase(ADP-forming) (EC 6.3.2.9), encoded by CFPG_476.
- L-glutamate <-> D-glutamate in the intracellular. glutamate racemase (EC 5.1.1.3), encoded by CFPG_575.
- H(+) + UDP-N-acetylmuramoyl-L-alaninate(3-) + ADP + phosphate <-> ATP + L-alanine zwitterion + UDP-N-acetyl-alpha-D-muramate in the intracellular. UDP-N-acetylmuramate:L-alanine ligase (ADP-forming) (EC 6.3.2.8), encoded by CFPG_710.
- H2O + L-glutamine zwitterion <-> NH4(+) + L-glutamate in the intracellular. L-Glutamine amidohydrolase (EC 1.4.1.13, 1.4.7.1, 3.5.1.2, 3.5.1.38, 4.3.3.6, 6.3.5.4, 6.3.5.5), encoded by CFPG_521.
- H2O + NAD(+) + L-glutamate <-> H(+) + NADH(2-) + NH4(+) + 2-oxoglutarate in the intracellular. L-glutamate:NAD+ oxidoreductase (deaminating) (EC 1.4.1.2, 1.4.1.3, 1.4.1.4), encoded by CFPG_312 or CFPG_313 or CFPG_356 or CFPG_438 or CFPG_582.
- H2O + NADP(+) + L-glutamate <-> H(+) + NH4(+) + 2-oxoglutarate + NADPH in the intracellular. L-Glutamate:NADP+ oxidoreductase (deaminating) (EC 1.4.1.13, 1.4.1.2, 1.4.1.3, 1.4.1.4), encoded by CFPG_312 or CFPG_313 or CFPG_356 or CFPG_438 or CFPG_582.

Genes: CFPG_710, CFPG_476, CFPG_575, CFPG_521, CFPG_312, CFPG_313, CFPG_356, CFPG_438, CFPG_582